A KEGG organism pathway
Organism: Bordetella avium (Prokaryotes > Bacteria > Betaproteobacteria > Bordetella) (part 1 of 2)
Derived from the reference map by orthology, which does not show that the pathway is active here.

Reaction sequence 1:
1) Pyruvate <=> (S)-2-Acetolactate. (S)-2-Acetolactate + CO2 <=> 2 Pyruvate (R00226, EC 2.2.1.6). Catalysed by acetolactate synthase I/II/III large subunit: BAV0899, ilvB (BAV0902), BAV0961, ilvG (BAV1880), ilvI1 (BAV2673), ilvI2 (BAV3387); acetolactate synthase I/III small subunit: ilvH (BAV2672).
2) (S)-2-Acetolactate <=> 3-Hydroxy-3-methyl-2-oxobutanoic acid (R05071, EC 1.1.1.86). Catalysed by ketol-acid reductoisomerase: ilvC (BAV2671).
3) 3-Hydroxy-3-methyl-2-oxobutanoic acid <=> (R)-2,3-Dihydroxy-3-methylbutanoate. (R)-2,3-Dihydroxy-3-methylbutanoate + NADP+ <=> 3-Hydroxy-3-methyl-2-oxobutanoic acid + NADPH + H+ (R04440, EC 1.1.1.86). Catalysed by ketol-acid reductoisomerase: ilvC.
  Alternative to steps 2-3: (S)-2-Acetolactate => (R)-2,3-Dihydroxy-3-methylbutanoate. (R)-2,3-Dihydroxy-3-methylbutanoate + NADP+ <=> (S)-2-Acetolactate + NADPH + H+ (R04439, EC 1.1.1.86). Catalysed by ketol-acid reductoisomerase: ilvC.
4) (R)-2,3-Dihydroxy-3-methylbutanoate <=> 3-Methyl-2-oxobutanoic acid. (R)-2,3-Dihydroxy-3-methylbutanoate <=> 3-Methyl-2-oxobutanoic acid + H2O (R04441, EC 4.2.1.9). Catalysed by dihydroxy-acid dehydratase: ilvD (BAV0317).
5) 3-Methyl-2-oxobutanoic acid <=> L-Valine. L-Valine + 2-Oxoglutarate <=> 3-Methyl-2-oxobutanoic acid + L-Glutamate (R01214, EC 2.6.1.42). Catalysed by branched-chain amino acid aminotransferase: ilvE (BAV0746), ilvE (BAV1085).
6) New starting compound: 2-Oxobutanoate <=> (S)-2-Aceto-2-hydroxybutanoate. Pyruvate + 2-Oxobutanoate <=> (S)-2-Aceto-2-hydroxybutanoate + CO2 (R08648, EC 2.2.1.6). Catalysed by acetolactate synthase I/II/III large subunit: BAV0899, ilvB, BAV0961, ilvG, ilvI1, ilvI2; acetolactate synthase I/III small subunit: ilvH.
7) (S)-2-Aceto-2-hydroxybutanoate <=> (R)-3-Hydroxy-3-methyl-2-oxopentanoate (R05069, EC 1.1.1.86). Catalysed by ketol-acid reductoisomerase: ilvC.
8) (R)-3-Hydroxy-3-methyl-2-oxopentanoate <=> (R)-2,3-Dihydroxy-3-methylpentanoate. (R)-2,3-Dihydroxy-3-methylpentanoate + NADP+ <=> (R)-3-Hydroxy-3-methyl-2-oxopentanoate + NADPH + H+ (R05068, EC 1.1.1.86). Catalysed by ketol-acid reductoisomerase: ilvC.
9) (R)-2,3-Dihydroxy-3-methylpentanoate <=> (S)-3-Methyl-2-oxopentanoic acid. (R)-2,3-Dihydroxy-3-methylpentanoate <=> (S)-3-Methyl-2-oxopentanoic acid + H2O (R05070, EC 4.2.1.9). Catalysed by dihydroxy-acid dehydratase: ilvD.
10) (S)-3-Methyl-2-oxopentanoic acid <=> L-Isoleucine. L-Isoleucine + 2-Oxoglutarate <=> (S)-3-Methyl-2-oxopentanoic acid + L-Glutamate (R02199, EC 2.6.1.42). Catalysed by branched-chain amino acid aminotransferase: ilvE.

Reaction sequence 2:
1) 5-Phospho-alpha-D-ribose 1-diphosphate <=> 1-(5-Phospho-D-ribosyl)-ATP. 1-(5-Phospho-D-ribosyl)-ATP + Diphosphate <=> ATP + 5-Phospho-alpha-D-ribose 1-diphosphate (R01071, EC 2.4.2.17). Catalysed by ATP phosphoribosyltransferase: hisG (BAV3313); ATP phosphoribosyltransferase regulatory subunit: hisZ (BAV2334).
2) 1-(5-Phospho-D-ribosyl)-ATP <=> Phosphoribosyl-AMP. 1-(5-Phospho-D-ribosyl)-ATP + H2O <=> Phosphoribosyl-AMP + Diphosphate (R04035, EC 3.6.1.31). Catalysed by phosphoribosyl-ATP pyrophosphohydrolase: hisE (BAV3321).
3) Phosphoribosyl-AMP <=> 5-(5-Phospho-D-ribosylaminoformimino)-1-(5-phosphoribosyl)-imidazole-4-carboxamide. Phosphoribosyl-AMP + H2O <=> 5-(5-Phospho-D-ribosylaminoformimino)-1-(5-phosphoribosyl)-imidazole-4-carboxamide (R04037, EC 3.5.4.19). Catalysed by phosphoribosyl-AMP cyclohydrolase: hisI (BAV3320).
4) 5-(5-Phospho-D-ribosylaminoformimino)-1-(5-phosphoribosyl)-imidazole-4-carboxamide <=> N-(5'-Phospho-D-1'-ribulosylformimino)-5-amino-1-(5''-phospho-D-ribosyl)-4-imidazolecarboxamide (R04640, EC 5.3.1.16). Catalysed by phosphoribosylformimino-5-aminoimidazole carboxamide ribotide isomerase: hisA (BAV3318).
5) N-(5'-Phospho-D-1'-ribulosylformimino)-5-amino-1-(5''-phospho-D-ribosyl)-4-imidazolecarboxamide <=> D-erythro-1-(Imidazol-4-yl)glycerol 3-phosphate. N-(5'-Phospho-D-1'-ribulosylformimino)-5-amino-1-(5''-phospho-D-ribosyl)-4-imidazolecarboxamide + L-Glutamine <=> D-erythro-1-(Imidazol-4-yl)glycerol 3-phosphate + 1-(5'-Phosphoribosyl)-5-amino-4-imidazolecarboxamide + L-Glutamate (R04558, EC 4.3.2.10). Catalysed by imidazole glycerol-phosphate synthase subunit HisF: hisF (BAV3319); imidazole glycerol-phosphate synthase subunit HisH: hisH (BAV3317).
6) D-erythro-1-(Imidazol-4-yl)glycerol 3-phosphate <=> 3-(Imidazol-4-yl)-2-oxopropyl phosphate. D-erythro-1-(Imidazol-4-yl)glycerol 3-phosphate <=> 3-(Imidazol-4-yl)-2-oxopropyl phosphate + H2O (R03457, EC 4.2.1.19). Catalysed by imidazoleglycerol-phosphate dehydratase: hisB (BAV3316).
7) 3-(Imidazol-4-yl)-2-oxopropyl phosphate <=> L-Histidinol phosphate. L-Histidinol phosphate + 2-Oxoglutarate <=> 3-(Imidazol-4-yl)-2-oxopropyl phosphate + L-Glutamate (R03243, EC 2.6.1.9). Catalysed by histidinol-phosphate aminotransferase: hisC1 (BAV1350), hisC2 (BAV2339), hisC3 (BAV3315).
8) L-Histidinol phosphate <=> L-Histidinol. L-Histidinol phosphate + H2O <=> L-Histidinol + Orthophosphate (R03013, EC 3.1.3.15). Catalysed by histidinol-phosphatase: BAV0721.
9) L-Histidinol <=> L-Histidinal. L-Histidinol + NAD+ <=> L-Histidinal + NADH + H+ (R03012, EC 1.1.1.23). Catalysed by histidinol dehydrogenase: hisD (BAV3314).
10) L-Histidinal <=> L-Histidine. L-Histidinal + H2O + NAD+ <=> L-Histidine + NADH + H+ (R01163, EC 1.1.1.23). Catalysed by histidinol dehydrogenase: hisD.

Reaction sequence 3:
1) L-Glutamate <=> L-Glutamyl-tRNA(Glu). tRNA(Glu) + L-Glutamate + ATP <=> L-Glutamyl-tRNA(Glu) + Diphosphate + AMP (R05578, EC 6.1.1.17). Catalysed by glutamyl-tRNA synthetase: gltX (BAV2977).
2) L-Glutamyl-tRNA(Glu) <=> (S)-4-Amino-5-oxopentanoate. L-Glutamyl-tRNA(Glu) + NADPH + H+ <=> (S)-4-Amino-5-oxopentanoate + tRNA(Glu) + NADP+ (R04109, EC 1.2.1.70). Catalysed by glutamyl-tRNA reductase: hemA (BAV0296).
3) (S)-4-Amino-5-oxopentanoate <=> 5-Aminolevulinate. 5-Aminolevulinate <=> (S)-4-Amino-5-oxopentanoate (R02272, EC 5.4.3.8). Catalysed by glutamate-1-semialdehyde 2,1-aminomutase: hemL (BAV3016).
4) 5-Aminolevulinate <=> Porphobilinogen. 2 5-Aminolevulinate <=> Porphobilinogen + 2 H2O (R00036, EC 4.2.1.24). Catalysed by porphobilinogen synthase: hemB (BAV0065).
5) Porphobilinogen <=> Hydroxymethylbilane. 4 Porphobilinogen + H2O <=> Hydroxymethylbilane + 4 Ammonia (R00084, EC 2.5.1.61). Catalysed by hydroxymethylbilane synthase: hemC (BAV2300).
6) Hydroxymethylbilane <=> Uroporphyrinogen III. Hydroxymethylbilane <=> Uroporphyrinogen III + H2O (R03165, EC 4.2.1.75). Catalysed by uroporphyrinogen-III synthase: hemD (BAV2299).
7) Uroporphyrinogen III <=> Coproporphyrinogen III. Uroporphyrinogen III <=> Coproporphyrinogen III + 4 CO2 (R03197, EC 4.1.1.37). Catalysed by uroporphyrinogen decarboxylase: hemE (BAV3211).
8) Coproporphyrinogen III <=> Protoporphyrinogen IX. Coproporphyrinogen III + Oxygen <=> Protoporphyrinogen IX + 2 CO2 + 2 H2O (R03220, EC 1.3.3.3). Catalysed by coproporphyrinogen III oxidase: hemF (BAV2209). Alternatively: Coproporphyrinogen III + 2 S-Adenosyl-L-methionine <=> Protoporphyrinogen IX + 2 CO2 + 2 L-Methionine + 2 5'-Deoxyadenosine (R06895, EC 1.3.98.3). Catalysed by oxygen-independent coproporphyrinogen III oxidase: hemN (BAV1391).
9) Protoporphyrinogen IX => Protoporphyrin. Protoporphyrinogen IX + 3 Acceptor <=> Protoporphyrin + 3 Reduced acceptor (R12605, EC 1.3.99.-). Catalysed by protoporphyrinogen IX oxidase: BAV1177, BAV3053.
10) Protoporphyrin <=> Heme. Protoporphyrin + Fe2+ <=> Heme + 2 H+ (R00310, EC 4.98.1.1). Catalysed by protoporphyrin/coproporphyrin ferrochelatase: hemH (BAV2720).

Reaction sequence 4:
1) Chorismate <=> 4-Hydroxybenzoate. 4-Hydroxybenzoate + Pyruvate <=> Chorismate (R01302, EC 4.1.3.40). Catalysed by chorismate lyase: BAV1650.
2) 4-Hydroxybenzoate + all-trans-Polyprenyl diphosphate <=> 4-Hydroxy-3-polyprenylbenzoate. all-trans-Polyprenyl diphosphate + 4-Hydroxybenzoate <=> 4-Hydroxy-3-polyprenylbenzoate + Diphosphate (R05000, EC 2.5.1.39). Catalysed by 4-hydroxybenzoate polyprenyltransferase: BAV0107.
3) 4-Hydroxy-3-polyprenylbenzoate <=> 2-Polyprenylphenol. 2-Polyprenylphenol + CO2 <=> 4-Hydroxy-3-polyprenylbenzoate (R04985, EC 4.1.1.98). Catalysed by 4-hydroxy-3-polyprenylbenzoate decarboxylase: ubiD (BAV0854); flavin prenyltransferase: ubiX (BAV0300).
4) 2-Polyprenylphenol <=> 2-Polyprenyl-6-hydroxyphenol. 2-Polyprenylphenol + NADPH + H+ + Oxygen <=> 2-Polyprenyl-6-hydroxyphenol + NADP+ + H2O (R08768, EC 1.14.13.240). Catalysed by 2-polyprenylphenol 6-hydroxylase: visC (BAV3230).
5) 2-Polyprenyl-6-hydroxyphenol <=> 2-Polyprenyl-6-methoxyphenol. 2-Polyprenyl-6-hydroxyphenol + S-Adenosyl-L-methionine <=> 2-Polyprenyl-6-methoxyphenol + S-Adenosyl-L-homocysteine (R08769, EC 2.1.1.222). Catalysed by 2-polyprenyl-6-hydroxyphenyl methylase / 3-demethylubiquinone-9 3-methyltransferase: ubiG (BAV1345).
6) 2-Polyprenyl-6-methoxyphenol <=> 2-Methoxy-6-all-trans-polyprenyl-1,4-benzoquinol. 2-Polyprenyl-6-methoxyphenol + Oxygen <=> 2-Methoxy-6-all-trans-polyprenyl-1,4-benzoquinol + H2O (R12658, EC 1.14.13.-). Catalysed by 2-octaprenyl-6-methoxyphenol hydroxylase: ubiH (BAV2773).
7) 2-Methoxy-6-all-trans-polyprenyl-1,4-benzoquinol <=> 5-Methoxy-2-methyl-3-(all-trans-polyprenyl)benzene-1,4-diol. S-Adenosyl-L-methionine + 2-Methoxy-6-all-trans-polyprenyl-1,4-benzoquinol <=> S-Adenosyl-L-homocysteine + 5-Methoxy-2-methyl-3-(all-trans-polyprenyl)benzene-1,4-diol (R09737, EC 2.1.1.201). Catalysed by demethylmenaquinone methyltransferase / 2-methoxy-6-polyprenyl-1,4-benzoquinol methylase: ubiE (BAV3089).
8) 5-Methoxy-2-methyl-3-(all-trans-polyprenyl)benzene-1,4-diol <=> 3-Demethylubiquinol. 5-Methoxy-2-methyl-3-(all-trans-polyprenyl)benzene-1,4-diol + Reduced acceptor + Oxygen <=> 3-Demethylubiquinol + Acceptor + H2O (R12067, EC 1.14.99.60). Catalysed by 3-demethoxyubiquinol 3-hydroxylase: BAV0509.
9) 3-Demethylubiquinol <=> Ubiquinol. S-Adenosyl-L-methionine + 3-Demethylubiquinol <=> S-Adenosyl-L-homocysteine + Ubiquinol (R12657, EC 2.1.1.64). Catalysed by 2-polyprenyl-6-hydroxyphenyl methylase / 3-demethylubiquinone-9 3-methyltransferase: ubiG.

Reaction sequence 5:
1) L-Glutamyl-tRNA(Glu) <=> (S)-4-Amino-5-oxopentanoate. Reaction R04109 (hemA), as in step 2 of reaction sequence 3.
2) (S)-4-Amino-5-oxopentanoate <=> 5-Aminolevulinate. Reaction R02272 (hemL), as in step 3 of reaction sequence 3.
3) 5-Aminolevulinate <=> Porphobilinogen. Reaction R00036 (hemB), as in step 4 of reaction sequence 3.
4) Porphobilinogen <=> Hydroxymethylbilane. Reaction R00084 (hemC), as in step 5 of reaction sequence 3.
5) Hydroxymethylbilane <=> Uroporphyrinogen III. Reaction R03165 (hemD), as in step 6 of reaction sequence 3.
6) Uroporphyrinogen III <=> Precorrin 2. 2 S-Adenosyl-L-methionine + Uroporphyrinogen III <=> 2 S-Adenosyl-L-homocysteine + Precorrin 2 (R03194, EC 2.1.1.107). Catalysed by uroporphyrin-III C-methyltransferase / precorrin-2 dehydrogenase / sirohydrochlorin ferrochelatase: cysG (BAV0848); uroporphyrin-III C-methyltransferase: hemX (BAV2298).
7) Precorrin 2 <=> Sirohydrochlorin. Precorrin 2 + NAD+ <=> Sirohydrochlorin + NADH + H+ (R03947, EC 1.3.1.76). Catalysed by uroporphyrin-III C-methyltransferase / precorrin-2 dehydrogenase / sirohydrochlorin ferrochelatase: cysG.
8) Sirohydrochlorin <=> Siroheme. Siroheme + 2 H+ <=> Fe2+ + Sirohydrochlorin (R02864, EC 4.99.1.4). Catalysed by uroporphyrin-III C-methyltransferase / precorrin-2 dehydrogenase / sirohydrochlorin ferrochelatase: cysG.

Reaction sequence 6:
1) Phosphoenolpyruvate + D-Erythrose 4-phosphate <=> 2-Dehydro-3-deoxy-D-arabino-heptonate 7-phosphate. Phosphoenolpyruvate + D-Erythrose 4-phosphate + H2O <=> 2-Dehydro-3-deoxy-D-arabino-heptonate 7-phosphate + Orthophosphate (R01826, EC 2.5.1.54). Catalysed by 3-deoxy-7-phosphoheptulonate synthase: aroG1 (BAV1620), aroG2 (BAV2153).
2) 2-Dehydro-3-deoxy-D-arabino-heptonate 7-phosphate <=> 3-Dehydroquinate. 2-Dehydro-3-deoxy-D-arabino-heptonate 7-phosphate <=> 3-Dehydroquinate + Orthophosphate (R03083, EC 4.2.3.4). Catalysed by 3-dehydroquinate synthase: aroB (BAV0074).
3) 3-Dehydroquinate <=> 3-Dehydroshikimate. 3-Dehydroquinate <=> 3-Dehydroshikimate + H2O (R03084, EC 4.2.1.10). Catalysed by 3-dehydroquinate dehydratase II: aroQ (BAV2998).
4) 3-Dehydroshikimate <=> Shikimate. Shikimate + NADP+ <=> 3-Dehydroshikimate + NADPH + H+ (R02413, EC 1.1.1.25). Catalysed by shikimate dehydrogenase: aroE (BAV3004).
5) Shikimate <=> Shikimate 3-phosphate. ATP + Shikimate <=> ADP + Shikimate 3-phosphate (R02412, EC 2.7.1.71). Catalysed by shikimate kinase: aroK (BAV0073).
6) Shikimate 3-phosphate <=> 5-O-(1-Carboxyvinyl)-3-phosphoshikimate. Phosphoenolpyruvate + Shikimate 3-phosphate <=> Orthophosphate + 5-O-(1-Carboxyvinyl)-3-phosphoshikimate (R03460, EC 2.5.1.19). Catalysed by 3-phosphoshikimate 1-carboxyvinyltransferase: aroA (BAV1352).
7) 5-O-(1-Carboxyvinyl)-3-phosphoshikimate <=> Chorismate. 5-O-(1-Carboxyvinyl)-3-phosphoshikimate <=> Chorismate + Orthophosphate (R01714, EC 4.2.3.5). Catalysed by chorismate synthase: aroC (BAV2273).

Reaction sequence 7:
1) Chorismate <=> Anthranilate. Chorismate + Ammonia <=> Anthranilate + Pyruvate + H2O (R00985, EC 4.1.3.27). Catalysed by anthranilate synthase component I: trpE (BAV3235); anthranilate synthase component II: trpG (BAV3154). Alternatively: Chorismate + L-Glutamine <=> Anthranilate + Pyruvate + L-Glutamate (R00986, EC 4.1.3.27). Catalysed by anthranilate synthase component I: trpE; anthranilate synthase component II: trpG.
2) Anthranilate <=> N-(5-Phospho-D-ribosyl)anthranilate. N-(5-Phospho-D-ribosyl)anthranilate + Diphosphate <=> Anthranilate + 5-Phospho-alpha-D-ribose 1-diphosphate (R01073, EC 2.4.2.18). Catalysed by anthranilate phosphoribosyltransferase: trpD (BAV3153).
3) N-(5-Phospho-D-ribosyl)anthranilate <=> 1-(2-Carboxyphenylamino)-1-deoxy-D-ribulose 5-phosphate (R03509, EC 5.3.1.24). Catalysed by phosphoribosylanthranilate isomerase: trpF (BAV2264).
4) 1-(2-Carboxyphenylamino)-1-deoxy-D-ribulose 5-phosphate <=> Indoleglycerol phosphate. 1-(2-Carboxyphenylamino)-1-deoxy-D-ribulose 5-phosphate <=> Indoleglycerol phosphate + CO2 + H2O (R03508, EC 4.1.1.48). Catalysed by indole-3-glycerol phosphate synthase: trpC (BAV3152).
5) Indoleglycerol phosphate <=> L-Tryptophan. L-Serine + Indoleglycerol phosphate <=> L-Tryptophan + D-Glyceraldehyde 3-phosphate + H2O (R02722, EC 4.2.1.20). Catalysed by tryptophan synthase alpha chain: trpA (BAV1103); tryptophan synthase beta chain: trpB (BAV1102).

Reaction sequence 8:
1) L-Aspartate <=> 4-Phospho-L-aspartate. ATP + L-Aspartate <=> ADP + 4-Phospho-L-aspartate (R00480, EC 2.7.2.4). Catalysed by aspartate kinase: ask (BAV2558).
2) 4-Phospho-L-aspartate <=> L-Aspartate 4-semialdehyde. L-Aspartate 4-semialdehyde + Orthophosphate + NADP+ <=> 4-Phospho-L-aspartate + NADPH + H+ (R02291, EC 1.2.1.11). Catalysed by aspartate-semialdehyde dehydrogenase: asd (BAV2267).
3) L-Aspartate 4-semialdehyde <=> L-Homoserine. L-Homoserine + NAD+ <=> L-Aspartate 4-semialdehyde + NADH + H+ (R01773, EC 1.1.1.3). Catalysed by homoserine dehydrogenase: hom (BAV2163). Alternatively: L-Homoserine + NADP+ <=> L-Aspartate 4-semialdehyde + NADPH + H+ (R01775, EC 1.1.1.3). Catalysed by homoserine dehydrogenase: hom.
4) L-Homoserine <=> O-Phospho-L-homoserine. ATP + L-Homoserine <=> ADP + O-Phospho-L-homoserine (R01771, EC 2.7.1.39). Catalysed by homoserine kinase type II: thrB (BAV2281).
5) O-Phospho-L-homoserine <=> L-Threonine. O-Phospho-L-homoserine + H2O <=> L-Threonine + Orthophosphate (R01466, EC 4.2.3.1). Catalysed by threonine synthase: thrC (BAV2162).

Reaction sequence 9:
1) 3-Methyl-2-oxobutanoic acid + Acetyl-CoA <=> alpha-Isopropylmalate. alpha-Isopropylmalate + CoA <=> Acetyl-CoA + 3-Methyl-2-oxobutanoic acid + H2O (R01213, EC 2.3.3.13). Catalysed by 2-isopropylmalate synthase: leuA1 (BAV1174), leuA2 (BAV3351).
2) alpha-Isopropylmalate <=> (2R,3S)-3-Isopropylmalate. alpha-Isopropylmalate <=> 2-Isopropylmaleate + H2O (R03968, EC 4.2.1.33). Catalysed by 3-isopropylmalate/(R)-2-methylmalate dehydratase large subunit: leuC1 (BAV0951), leuC2 (BAV2270); 3-isopropylmalate/(R)-2-methylmalate dehydratase small subunit: leuD1 (BAV0952), leuD2 (BAV2269). Then: (2R,3S)-3-Isopropylmalate <=> 2-Isopropylmaleate + H2O (R04001, EC 4.2.1.33). Catalysed by 3-isopropylmalate/(R)-2-methylmalate dehydratase large subunit: leuC1, leuC2; 3-isopropylmalate/(R)-2-methylmalate dehydratase small subunit: leuD1, leuD2.
3) (2R,3S)-3-Isopropylmalate => 4-Methyl-2-oxopentanoate. (2R,3S)-3-Isopropylmalate + NAD+ <=> (2S)-2-Isopropyl-3-oxosuccinate + NADH + H+ (R04426, EC 1.1.1.85). Catalysed by 3-isopropylmalate dehydrogenase: leuB (BAV2268). Then: 4-Methyl-2-oxopentanoate + CO2 <=> (2S)-2-Isopropyl-3-oxosuccinate (R01652). Non-enzymatic.

Reaction sequence 10:
1) D-Glucose 1-phosphate <=> dTDP-glucose. dTTP + D-Glucose 1-phosphate <=> Diphosphate + dTDP-glucose (R02328, EC 2.7.7.24). Catalysed by glucose-1-phosphate thymidylyltransferase: rfbA (BAV1244).
2) dTDP-glucose <=> dTDP-4-oxo-6-deoxy-D-glucose. dTDP-glucose <=> dTDP-4-oxo-6-deoxy-D-glucose + H2O (R06513, EC 4.2.1.46). Catalysed by dTDP-glucose 4,6-dehydratase: rfbB (BAV1243).
3) dTDP-4-oxo-6-deoxy-D-glucose <=> dTDP-4-dehydro-beta-L-rhamnose (R06514, EC 5.1.3.13). Catalysed by dTDP-4-dehydrorhamnose 3,5-epimerase: rmlC (BAV0124).
4) dTDP-4-dehydro-beta-L-rhamnose <=> dTDP-L-rhamnose. dTDP-L-rhamnose + NADP+ <=> dTDP-4-dehydro-beta-L-rhamnose + NADPH + H+ (R02777, EC 1.1.1.133). Catalysed by dTDP-4-dehydrorhamnose reductase: rmlD (BAV0123).

Reaction sequence 11:
1) Chorismate <=> Prephenate (R01715, EC 5.4.99.5). Catalysed by chorismate mutase / prephenate dehydratase: pheA (BAV1349).
2) Prephenate <=> Phenylpyruvate. Prephenate <=> Phenylpyruvate + H2O + CO2 (R01373, EC 4.2.1.51). Catalysed by chorismate mutase / prephenate dehydratase: pheA.
3) Phenylpyruvate <=> L-Phenylalanine. L-Phenylalanine + 2-Oxoglutarate <=> Phenylpyruvate + L-Glutamate (R00694, EC 2.6.1.57, 2.6.1.9). Catalysed by histidinol-phosphate aminotransferase: hisC1, hisC2, hisC3; aromatic-amino-acid transaminase: tyrB (BAV1504).

Reaction sequence 12 (genes listed for only part of it):
1) GTP <=> 2,5-Diamino-6-(5-phospho-D-ribosylamino)pyrimidin-4(3H)-one. GTP + 4 H2O <=> Formate + 2,5-Diamino-6-(5-phospho-D-ribosylamino)pyrimidin-4(3H)-one + 2 Orthophosphate (R00425, EC 3.5.4.25). Catalysed by 3,4-dihydroxy 2-butanone 4-phosphate synthase / GTP cyclohydrolase II: ribB (BAV0569).
2) 2,5-Diamino-6-(5-phospho-D-ribosylamino)pyrimidin-4(3H)-one <=> 5-Amino-6-(5'-phosphoribosylamino)uracil. 2,5-Diamino-6-(5-phospho-D-ribosylamino)pyrimidin-4(3H)-one + H2O <=> 5-Amino-6-(5'-phosphoribosylamino)uracil + Ammonia (R03459, EC 3.5.4.26). Catalysed by diaminohydroxyphosphoribosylaminopyrimidine deaminase / 5-amino-6-(5-phosphoribosylamino)uracil reductase: ribD (BAV2957).
3) 5-Amino-6-(5'-phosphoribosylamino)uracil <=> 5-Amino-6-(5'-phospho-D-ribitylamino)uracil. 5-Amino-6-(5'-phospho-D-ribitylamino)uracil + NADP+ <=> 5-Amino-6-(5'-phosphoribosylamino)uracil + NADPH + H+ (R03458, EC 1.1.1.193). Catalysed by diaminohydroxyphosphoribosylaminopyrimidine deaminase / 5-amino-6-(5-phosphoribosylamino)uracil reductase: ribD.
4) 5-Amino-6-(5'-phospho-D-ribitylamino)uracil <=> 5-Amino-6-(1-D-ribitylamino)uracil. Reaction R07280. No gene is listed for this step.
5) New starting compound: D-Ribulose 5-phosphate <=> L-3,4-Dihydroxybutan-2-one 4-phosphate. D-Ribulose 5-phosphate <=> L-3,4-Dihydroxybutan-2-one 4-phosphate + Formate (R07281, EC 4.1.99.12). Catalysed by 3,4-dihydroxy 2-butanone 4-phosphate synthase: ribB (BAV3391); 3,4-dihydroxy 2-butanone 4-phosphate synthase / GTP cyclohydrolase II: ribB.
6) 5-Amino-6-(1-D-ribitylamino)uracil + L-3,4-Dihydroxybutan-2-one 4-phosphate <=> 6,7-Dimethyl-8-(D-ribityl)lumazine. 5-Amino-6-(1-D-ribitylamino)uracil + L-3,4-Dihydroxybutan-2-one 4-phosphate <=> 6,7-Dimethyl-8-(D-ribityl)lumazine + 2 H2O + Orthophosphate (R04457, EC 2.5.1.78). Catalysed by 6,7-dimethyl-8-ribityllumazine synthase: ribH (BAV0570), ribH (BAV0965).
7) 6,7-Dimethyl-8-(D-ribityl)lumazine <=> Riboflavin. 2 6,7-Dimethyl-8-(D-ribityl)lumazine <=> Riboflavin + 5-Amino-6-(1-D-ribitylamino)uracil (R00066, EC 2.5.1.9). Catalysed by riboflavin synthase: ribE (BAV2956).
8) Riboflavin <=> FMN. ATP + Riboflavin <=> ADP + FMN (R00549, EC 2.7.1.26). Catalysed by riboflavin kinase / FMN adenylyltransferase: ribF (BAV1412).
9) FMN <=> FAD. ATP + FMN <=> Diphosphate + FAD (R00161, EC 2.7.7.2). Catalysed by riboflavin kinase / FMN adenylyltransferase: ribF.

Reaction sequence 13 (genes listed for only part of it):
1) D-Glyceraldehyde 3-phosphate + Pyruvate <=> 1-Deoxy-D-xylulose 5-phosphate. Pyruvate + D-Glyceraldehyde 3-phosphate <=> 1-Deoxy-D-xylulose 5-phosphate + CO2 (R05636, EC 2.2.1.7). Catalysed by 1-deoxy-D-xylulose-5-phosphate synthase: dxs (BAV2177).
2) 1-Deoxy-D-xylulose 5-phosphate <=> 2-C-Methyl-D-erythritol 4-phosphate. 2-C-Methyl-D-erythritol 4-phosphate + NADP+ <=> 1-Deoxy-D-xylulose 5-phosphate + NADPH + H+ (R05688, EC 1.1.1.267). Catalysed by 1-deoxy-D-xylulose-5-phosphate reductoisomerase: dxr (BAV1740).
3) 2-C-Methyl-D-erythritol 4-phosphate <=> 4-(Cytidine 5'-diphospho)-2-C-methyl-D-erythritol. 2-C-Methyl-D-erythritol 4-phosphate + CTP <=> 4-(Cytidine 5'-diphospho)-2-C-methyl-D-erythritol + Diphosphate (R05633, EC 2.7.7.60). Catalysed by 2-C-methyl-D-erythritol 4-phosphate cytidylyltransferase: ispD (BAV1060).
4) 4-(Cytidine 5'-diphospho)-2-C-methyl-D-erythritol <=> 2-Phospho-4-(cytidine 5'-diphospho)-2-C-methyl-D-erythritol. 4-(Cytidine 5'-diphospho)-2-C-methyl-D-erythritol + ATP <=> 2-Phospho-4-(cytidine 5'-diphospho)-2-C-methyl-D-erythritol + ADP (R05634, EC 2.7.1.148). Catalysed by 4-diphosphocytidyl-2-C-methyl-D-erythritol kinase: ispE (BAV0536).
5) 2-Phospho-4-(cytidine 5'-diphospho)-2-C-methyl-D-erythritol <=> 2-C-Methyl-D-erythritol 2,4-cyclodiphosphate. 2-Phospho-4-(cytidine 5'-diphospho)-2-C-methyl-D-erythritol <=> 2-C-Methyl-D-erythritol 2,4-cyclodiphosphate + CMP (R05637, EC 4.6.1.12). Catalysed by 2-C-methyl-D-erythritol 2,4-cyclodiphosphate synthase: ispF (BAV1059).
6) 2-C-Methyl-D-erythritol 2,4-cyclodiphosphate <=> 1-Hydroxy-2-methyl-2-butenyl 4-diphosphate. 2-C-Methyl-D-erythritol 2,4-cyclodiphosphate + 2 Reduced ferredoxin <=> 1-Hydroxy-2-methyl-2-butenyl 4-diphosphate + H2O + 2 Oxidized ferredoxin (R08689, EC 1.17.7.1). Catalysed by (E)-4-hydroxy-3-methylbut-2-enyl-diphosphate synthase: ispG (BAV2344). Alternatively: 1-Hydroxy-2-methyl-2-butenyl 4-diphosphate + H2O + Oxidized flavodoxin <=> 2-C-Methyl-D-erythritol 2,4-cyclodiphosphate + Reduced flavodoxin (R10859, EC 1.17.7.3). Catalysed by (E)-4-hydroxy-3-methylbut-2-enyl-diphosphate synthase: ispG.
7) 1-Hydroxy-2-methyl-2-butenyl 4-diphosphate <=> Isopentenyl diphosphate. 1-Hydroxy-2-methyl-2-butenyl 4-diphosphate + 2 Reduced ferredoxin + 2 H+ <=> Isopentenyl diphosphate + 2 Oxidized ferredoxin + H2O (R05884, EC 1.17.7.4). Catalysed by 4-hydroxy-3-methylbut-2-en-1-yl diphosphate reductase: ispH (BAV2403).
8) Isopentenyl diphosphate <=> Dimethylallyl diphosphate. Reaction R01123. No gene is listed for this step.

Reaction sequence 14 (genes listed for only part of it):
1) L-Aspartate <=> 4-Phospho-L-aspartate. Reaction R00480 (ask), as in step 1 of reaction sequence 8.
2) 4-Phospho-L-aspartate <=> L-Aspartate 4-semialdehyde. Reaction R02291 (asd), as in step 2 of reaction sequence 8.
3) L-Aspartate 4-semialdehyde <=> (2S,4S)-4-Hydroxy-2,3,4,5-tetrahydrodipicolinate. L-Aspartate 4-semialdehyde + Pyruvate <=> (2S,4S)-4-Hydroxy-2,3,4,5-tetrahydrodipicolinate + H2O (R10147, EC 4.3.3.7). Catalysed by 4-hydroxy-tetrahydrodipicolinate synthase: dapA1 (BAV0110), BAV0681, dapA2 (BAV2594), dapA3 (BAV2708).
4) (2S,4S)-4-Hydroxy-2,3,4,5-tetrahydrodipicolinate <=> 2,3,4,5-Tetrahydrodipicolinate. 2,3,4,5-Tetrahydrodipicolinate + NAD+ + H2O <=> (2S,4S)-4-Hydroxy-2,3,4,5-tetrahydrodipicolinate + NADH + H+ (R04198, EC 1.17.1.8). Catalysed by 4-hydroxy-tetrahydrodipicolinate reductase: dapB (BAV2726). Alternatively: 2,3,4,5-Tetrahydrodipicolinate + NADP+ + H2O <=> (2S,4S)-4-Hydroxy-2,3,4,5-tetrahydrodipicolinate + NADPH + H+ (R04199, EC 1.17.1.8). Catalysed by 4-hydroxy-tetrahydrodipicolinate reductase: dapB.
5) 2,3,4,5-Tetrahydrodipicolinate <=> LL-2,6-Diaminoheptanedioate. Reaction R07613. No gene is listed for this step.
6) LL-2,6-Diaminoheptanedioate <=> meso-2,6-Diaminoheptanedioate (R02735, EC 5.1.1.7). Catalysed by diaminopimelate epimerase: dapF (BAV0155).
7) meso-2,6-Diaminoheptanedioate <=> L-Lysine. meso-2,6-Diaminoheptanedioate <=> L-Lysine + CO2 (R00451, EC 4.1.1.20). Catalysed by diaminopimelate decarboxylase: lysA (BAV0070).

Reaction sequence 15 (genes listed for only part of it):
1) Acetyl-CoA + Oxaloacetate <=> Citrate. Citrate + CoA <=> Acetyl-CoA + H2O + Oxaloacetate (R00351, EC 2.3.3.1, 2.3.3.5). Catalysed by citrate synthase: gltA (BAV1187); 2-methylcitrate synthase: prpC (BAV1178).
2) Citrate <=> cis-Aconitate. Citrate <=> cis-Aconitate + H2O (R01325, EC 4.2.1.3). Catalysed by aconitate hydratase: acnA1 (BAV0625), acnA2 (BAV1017), acnA3 (BAV2514); aconitate hydratase 2 / 2-methylisocitrate dehydratase: acnB (BAV2509).
3) cis-Aconitate <=> Isocitrate. Isocitrate <=> cis-Aconitate + H2O (R01900, EC 4.2.1.3). Catalysed by aconitate hydratase: acnA1, acnA2, acnA3; aconitate hydratase 2 / 2-methylisocitrate dehydratase: acnB.
4) Isocitrate <=> Glyoxylate. Reaction R00479. No gene is listed for this step.
5) Acetyl-CoA + Glyoxylate <=> (S)-Malate. (S)-Malate + CoA <=> Acetyl-CoA + H2O + Glyoxylate (R00472, EC 2.3.3.9). Catalysed by malate synthase: glcB (BAV0105).
6) (S)-Malate <=> Oxaloacetate. (S)-Malate + NAD+ <=> Oxaloacetate + NADH + H+ (R00342, EC 1.1.1.37). Catalysed by malate dehydrogenase: mdh (BAV1180).

Reaction sequence 16 (genes listed for only part of it):
1) Ammonia <=> L-Glutamine. ATP + L-Glutamate + Ammonia <=> ADP + Orthophosphate + L-Glutamine (R00253, EC 6.3.1.2). Catalysed by glutamine synthetase: glnA (BAV1931).
2) L-Glutamine <=> Carbamoyl phosphate. 2 ATP + L-Glutamine + HCO3- + H2O <=> 2 ADP + Orthophosphate + L-Glutamate + Carbamoyl phosphate (R00575, EC 6.3.5.5). Catalysed by carbamoyl-phosphate synthase large subunit: carB (BAV0918); carbamoyl-phosphate synthase small subunit: carA (BAV0919).
3) Carbamoyl phosphate <=> L-Citrulline. Carbamoyl phosphate + L-Ornithine <=> Orthophosphate + L-Citrulline (R01398, EC 2.1.3.3). Catalysed by ornithine carbamoyltransferase: argF (BAV2112).
4) L-Citrulline <=> N-(L-Arginino)succinate. ATP + L-Citrulline + L-Aspartate <=> AMP + Diphosphate + N-(L-Arginino)succinate (R01954, EC 6.3.4.5). Catalysed by argininosuccinate synthase: argG (BAV2113).
5) N-(L-Arginino)succinate <=> L-Arginine. N-(L-Arginino)succinate <=> Fumarate + L-Arginine (R01086, EC 4.3.2.1). Catalysed by argininosuccinate lyase: argH (BAV1635).
6) L-Arginine <=> CO2 + Ammonia. Reaction R13308. No gene is listed for this step.

Reaction sequence 17 (genes listed for only part of it):
1) L-Valine <=> 3-Methyl-2-oxobutanoic acid. Reaction R01214 (ilvE), as in step 5 of reaction sequence 1.
2) 3-Methyl-2-oxobutanoic acid <=> 2-Dehydropantoate. Reaction R01226. No gene is listed for this step.
3) 2-Dehydropantoate <=> (R)-Pantoate. (R)-Pantoate + NADP+ <=> 2-Dehydropantoate + NADPH + H+ (R02472, EC 1.1.1.169). Catalysed by 2-dehydropantoate 2-reductase: BAV0218, BAV3394.
4) New starting compound: L-Aspartate <=> beta-Alanine. L-Aspartate <=> beta-Alanine + CO2 (R00489, EC 4.1.1.11, 4.1.1.15). Catalysed by aspartate 1-decarboxylase: panD (BAV2368); glutamate decarboxylase: gadA2 (BAV2797).
5) (R)-Pantoate + beta-Alanine <=> Pantothenate. ATP + (R)-Pantoate + beta-Alanine <=> AMP + Diphosphate + Pantothenate (R02473, EC 6.3.2.1). Catalysed by pantoate--beta-alanine ligase: panC (BAV3048).

Reaction sequence 18 (genes listed for only part of it):
1) Dimethylallyl diphosphate + Isopentenyl diphosphate <=> Geranyl diphosphate. Dimethylallyl diphosphate + Isopentenyl diphosphate <=> Diphosphate + Geranyl diphosphate (R01658, EC 2.5.1.1). Catalysed by farnesyl diphosphate synthase: ispA (BAV2178).
2) Geranyl diphosphate + Isopentenyl diphosphate <=> trans,trans-Farnesyl diphosphate. Geranyl diphosphate + Isopentenyl diphosphate <=> Diphosphate + trans,trans-Farnesyl diphosphate (R02003, EC 2.5.1.10). Catalysed by farnesyl diphosphate synthase: ispA.
3) trans,trans-Farnesyl diphosphate + Isopentenyl diphosphate <=> Geranylgeranyl diphosphate. Reaction R02061. No gene is listed for this step.

Further reactions:
  3-Oxo-OPC8-CoA <=> OPC6-CoA. OPC6-CoA + Acetyl-CoA <=> CoA + 3-Oxo-OPC8-CoA (R07891, EC 2.3.1.16). Catalysed by acetyl-CoA acyltransferase: BAV2554.
  3-Oxo-OPC6-CoA <=> OPC4-CoA. OPC4-CoA + Acetyl-CoA <=> CoA + 3-Oxo-OPC6-CoA (R07895, EC 2.3.1.16). Catalysed by acetyl-CoA acyltransferase: BAV2554.
  3-Oxo-OPC4-CoA <=> (+)-7-Isojasmonic acid CoA. (+)-7-Isojasmonic acid CoA + Acetyl-CoA <=> CoA + 3-Oxo-OPC4-CoA (R07899, EC 2.3.1.16). Catalysed by acetyl-CoA acyltransferase: BAV2554.
  Geranylgeranyl diphosphate <=> Prephytoene diphosphate. 2 Geranylgeranyl diphosphate <=> Diphosphate + Prephytoene diphosphate (R02065, EC 2.5.1.32). Catalysed by 15-cis-phytoene synthase: BAV2418.
  Prephytoene diphosphate <=> 15-cis-Phytoene. Prephytoene diphosphate <=> Diphosphate + 15-cis-Phytoene (R04218, EC 2.5.1.32). Catalysed by 15-cis-phytoene synthase: BAV2418.
  Acetyl-CoA <=> Acetoacetyl-CoA. 2 Acetyl-CoA <=> CoA + Acetoacetyl-CoA (R00238, EC 2.3.1.16, 2.3.1.9). Catalysed by acetyl-CoA C-acetyltransferase: BAV2476, BAV3370; acetyl-CoA acyltransferase: BAV2554.
  trans-Anhydromevalonate 5-phosphate <=> Isopentenyl phosphate. trans-Anhydromevalonate 5-phosphate <=> Isopentenyl phosphate + CO2 (R12895, EC 4.1.1.126). Catalysed by flavin prenyltransferase: ubiX.
  2-Phosphoglycolate <=> Glycolate. 2-Phosphoglycolate + H2O <=> Glycolate + Orthophosphate (R01334, EC 3.1.3.18). Catalysed by phosphoglycolate phosphatase: BAV0205, BAV1110, gph (BAV3234).
  Glycolate + Oxygen <=> Glyoxylate + Hydrogen peroxide (R00475, EC 1.1.3.15). Catalysed by glycolate dehydrogenase FAD-linked subunit: glcD1 (BAV2151); glycolate dehydrogenase FAD-binding subunit: glcE (BAV2150); glycolate dehydrogenase iron-sulfur subunit: glcF (BAV2149).
  Hydrogen peroxide <=> Oxygen. 2 Hydrogen peroxide <=> Oxygen + 2 H2O (R00009, EC 1.11.1.6). Catalysed by catalase: katB (BAV0445).
  Glyoxylate + L-Glutamate <=> 2-Oxoglutarate + Glycine. Glycine + 2-Oxoglutarate <=> Glyoxylate + L-Glutamate (R00372, EC 2.6.1.-). Catalysed by 2-aminoadipate transaminase: BAV0108, BAV0194.
  Glycine <=> L-Serine. 5,10-Methylenetetrahydrofolate + Glycine + H2O <=> Tetrahydrofolate + L-Serine (R00945, EC 2.1.2.1). Catalysed by glycine hydroxymethyltransferase: glyA (BAV2961).
  Hydroxypyruvate <=> D-Glycerate. D-Glycerate + NAD+ <=> Hydroxypyruvate + NADH + H+ (R01388, EC 1.1.1.81). Catalysed by glyoxylate/hydroxypyruvate reductase: BAV2205.
  Hydroxypyruvate <=> D-Glycerate. D-Glycerate + NADP+ <=> Hydroxypyruvate + NADPH + H+ (R01392, EC 1.1.1.79, 1.1.1.81). Catalysed by glyoxylate/hydroxypyruvate reductase: BAV2205.
  Glycine <=> Ammonia. Glycine + Tetrahydrofolate + NAD+ <=> 5,10-Methylenetetrahydrofolate + Ammonia + CO2 + NADH + H+ (R01221, EC 1.4.1.27). Catalysed by glycine cleavage system P protein (glycine dehydrogenase): gcvP (BAV0493); dihydrolipoyl dehydrogenase: odhL (BAV1205), lpdA (BAV1665), BAV1972; glycine cleavage system T protein (aminomethyltransferase): gcvT (BAV0491); glycine cleavage system H protein: gcvH (BAV0492).
  Demethylmenaquinol <=> Menaquinol. Demethylmenaquinol + S-Adenosyl-L-methionine <=> Menaquinol + S-Adenosyl-L-homocysteine (R09736, EC 2.1.1.163). Catalysed by demethylmenaquinone methyltransferase / 2-methoxy-6-polyprenyl-1,4-benzoquinol methylase: ubiE.
  3,4-Dihydroxy-L-phenylalanine <=> 4,5-seco-Dopa. 3,4-Dihydroxy-L-phenylalanine + Oxygen <=> 4,5-seco-Dopa (R08836, EC 1.13.11.-). Catalysed by 4,5-DOPA dioxygenase extradiol: BAV2515.
  D-Fructose 6-phosphate <=> D-Mannose 6-phosphate. D-Mannose 6-phosphate <=> D-Fructose 6-phosphate (R00772, EC 5.3.1.8). Catalysed by mannose-1-phosphate guanylyltransferase / mannose-6-phosphate isomerase: xanB (BAV2635).
  D-Mannose 6-phosphate <=> D-Mannose 1-phosphate (R01818, EC 5.4.2.8). Catalysed by phosphomannomutase / phosphoglucomutase: pgm (BAV0520).
  D-Mannose 1-phosphate <=> GDP-mannose. GTP + D-Mannose 1-phosphate <=> Diphosphate + GDP-mannose (R00885, EC 2.7.7.13). Catalysed by mannose-1-phosphate guanylyltransferase / mannose-6-phosphate isomerase: xanB.
  Anthranilate <=> Anthraniloyl-CoA. ATP + Anthranilate + CoA <=> AMP + Diphosphate + Anthraniloyl-CoA (R00982, EC 6.2.1.32). Catalysed by 2-aminobenzoate-CoA ligase: BAV3020.

Name of this pathway: Biosynthesis of secondary metabolites - Bordetella avium
KEGG pathway bav01110
Class: Pathway map
